Cardiolipin Biosynthesis CL(18:2(9Z,12Z)/18:3(9Z,12Z,15Z)/20:4(5Z,8Z,11Z,14Z)/22:1(13Z)) (SMP0099772, PW100795)

Organism: Drosophila melanogaster
Category: Metabolite Pathway / Metabolic

Summary
Cardiolipin (CL) is an important component of the inner mitochondrial membrane where it constitutes about 20% of the total lipid composition. It is essential for the optimal function of numerous enzymes that are involved in mitochondrial energy metabolism (Wikipedia). Cardiolipin biosynthesis occurs mainly in the mitochondria, but there also exists an alternative synthesis route for CDP-diacylglycerol that takes place in the endoplasmic reticulum. This second route may supplement this pathway. All membrane-localized enzymes are coloured dark green in the image. First, dihydroxyacetone phosphate (or glycerone phosphate) from glycolysis is used by the cytosolic enzyme glycerol-3-phosphate dehydrogenase [NAD(+)] to synthesize sn-glycerol 3-phosphate. Second, the mitochondrial outer membrane enzyme glycerol-3-phosphate acyltransferase esterifies an acyl-group to the sn-1 position of sn-glycerol 3-phosphate to form 1-acyl-sn-glycerol 3-phosphate (lysophosphatidic acid or LPA). Third, the enzyme 1-acyl-sn-glycerol-3-phosphate acyltransferase converts LPA into phosphatidic acid (PA or 1,2-diacyl-sn-glycerol 3-phosphate) by esterifying an acyl-group to the sn-2 position of the glycerol backbone. PA is then transferred to the inner mitochondrial membrane to continue cardiolipin synthesis. Fourth, magnesium-dependent phosphatidate cytidylyltransferase catalyzes the conversion of PA into CDP-diacylglycerol. Fifth, CDP-diacylglycerol--glycerol-3-phosphate 3-phosphatidyltransferase synthesizes phosphatidylglycerophosphate (PGP). Sixth, phosphatidylglycerophosphatase and protein-tyrosine phosphatase dephosphorylates PGP to form phosphatidylglycerol (PG). Last, cardiolipin synthase catalyzes the synthesis of cardiolipin by transferring a phosphatidyl group from a second CDP-diacylglycerol to PG. It requires a divalent metal cation cofactor.

Proteins
Phosphatidate cytidylyltransferase (CdsA-RA, B6IDT4); BcDNA.GH07066 (mino, Q9Y137); 1-acyl-sn-glycerol-3-phosphate acyltransferase (Agpat1, Q9VYJ4); Glycerol-3-phosphate dehydrogenase [NAD(+)], cytoplasmic (Gpdh, Q9VML0); CDP-diacylglycerol--glycerol-3-phosphate 3-phosphatidyltransferase (PL D, Q9VE36); Phosphatidylglycerophosphatase and protein-tyrosine phosphatase 1 (PTPMT1, Q9VCI6); Probable cardiolipin synthase (CMP-forming) (CLS, Q9VBN4)

Metabolites
CDP-DG(18:2(9Z,12Z)/18:3(9Z,12Z,15Z)); CDP-DG(20:4(5Z,8Z,11Z,14Z)/22:1(13Z)); CL(18:2(9Z,12Z)/18:3(9Z,12Z,15Z)/20:4(5Z,8Z,11Z,14Z)/22:1(13Z)); Coenzyme A; Cytidine monophosphate; Cytidine triphosphate; Dihydroxyacetone phosphate; Glycerol 3-phosphate; Hydrogen Ion; LPA(18:2(9Z,12Z)/0:0); Linoleoyl-CoA; NAD; NADH; PA(18:2(9Z,12Z)/18:3(9Z,12Z,15Z)); PG(18:2(9Z,12Z)/18:3(9Z,12Z,15Z)); PGP(18:2(9Z,12Z)/18:3(9Z,12Z,15Z)); Phosphate; Pyrophosphate; Water; alpha-Linolenoyl-CoA

Reactions and transport
1. NADH + Dihydroxyacetone phosphate + Hydrogen Ion => NAD + Glycerol 3-phosphate; enzyme: Glycerol-3-phosphate dehydrogenase [NAD(+)], cytoplasmic (Gpdh)
2. Linoleoyl-CoA + Glycerol 3-phosphate => Coenzyme A + LPA(18:2(9Z,12Z)/0:0); enzyme: BcDNA.GH07066 (mino)
3. alpha-Linolenoyl-CoA + LPA(18:2(9Z,12Z)/0:0) => PA(18:2(9Z,12Z)/18:3(9Z,12Z,15Z)) + Coenzyme A; enzyme: 1-acyl-sn-glycerol-3-phosphate acyltransferase (Agpat1)
4. Transport: PA(18:2(9Z,12Z)/18:3(9Z,12Z,15Z)) [Mitochondrial Outer Membrane] => PA(18:2(9Z,12Z)/18:3(9Z,12Z,15Z)) [Mitochondrial Inner Membrane]
5. PA(18:2(9Z,12Z)/18:3(9Z,12Z,15Z)) + Cytidine triphosphate => CDP-DG(18:2(9Z,12Z)/18:3(9Z,12Z,15Z)) + Pyrophosphate; enzyme: Phosphatidate cytidylyltransferase (CdsA-RA); EC 2.7.7.41
6. CDP-DG(18:2(9Z,12Z)/18:3(9Z,12Z,15Z)) + Glycerol 3-phosphate => Cytidine monophosphate + PGP(18:2(9Z,12Z)/18:3(9Z,12Z,15Z)); enzyme: CDP-diacylglycerol--glycerol-3-phosphate 3-phosphatidyltransferase (PL D); EC 2.7.8.5
7. Water + PGP(18:2(9Z,12Z)/18:3(9Z,12Z,15Z)) => PG(18:2(9Z,12Z)/18:3(9Z,12Z,15Z)) + Phosphate; enzyme: Phosphatidylglycerophosphatase and protein-tyrosine phosphatase 1 (PTPMT1)
8. CDP-DG(20:4(5Z,8Z,11Z,14Z)/22:1(13Z)) + PG(18:2(9Z,12Z)/18:3(9Z,12Z,15Z)) => Cytidine monophosphate + CL(18:2(9Z,12Z)/18:3(9Z,12Z,15Z)/20:4(5Z,8Z,11Z,14Z)/22:1(13Z)); enzyme: Probable cardiolipin synthase (CMP-forming) (CLS)

Linked pathways
Glycolysis via Dihydroxyacetone phosphate

References
PMID 21676256, PMID 22409430, PMID 21985965, PMID 10731132, PMID 12537568, PMID 12537572